One subsystem of HOT1A3_RAST_annotation_gapfill_model_SEED_model (wosnat/HOT1A3-model), a genome-scale metabolic model of an organism or community that the file does not name: 50 reactions and 34 genes.
The model file names no subsystems; reactions are grouped by the subsystem or pathway that their identifiers have in BiGG, VMH, KEGG or MetaCyc, so a group may be only a fragment of its pathway.

- ATP + CMP + H+ <-> ADP + CDP in the cytosol_0. ATP:CMP phosphotransferase (EC 2.7.4.14, 2.7.4.25), encoded by ACZ81_RS10675.
- CDP + trdrd -> H2O + dCDP + trdox in the cytosol_0. 2'-Deoxycytidine diphosphate:oxidized-thioredoxin 2'-oxidoreductase (EC 1.17.4.1), encoded by ACZ81_RS10705 or ACZ81_RS10700.
- ATP + dCDP <-> ADP + dCTP in the cytosol_0. ATP dCDP phosphotransferase (EC 2.7.4.6), encoded by ACZ81_RS13495.
- H2O + H+ + dCTP -> NH3 + dUTP in the cytosol_0. dCTP aminohydrolase (EC 3.5.4.13), encoded by ACZ81_RS12115.
- ATP + dUDP <-> ADP + dUTP in the cytosol_0. ATP dUDP phosphotransferase (EC 2.7.4.6), encoded by ACZ81_RS13495.
- H2O + dUTP -> PPi + 2 H+ + dUMP in the cytosol_0. dUTP nucleotidohydrolase (EC 3.6.1.19, 3.6.1.23), encoded by ACZ81_RS18345 or ACZ81_RS03305.
- ATP + H+ + dUMP <-> ADP + dUDP in the cytosol_0. ATP dUMP phosphotransferase (EC 2.7.4.4, 2.7.4.9), encoded by ACZ81_RS08590 or ACZ81_RS00535 or ACZ81_RS04840.
- H2O + dUMP -> Phosphate + Deoxyuridine in the cytosol_0. 2 Deoxyuridine 5 monophosphate phosphohydrolase (EC 3.1.3.5), encoded by ACZ81_RS04010 or ACZ81_RS03135.
- ATP + Deoxyuridine -> ADP + H+ + dUMP in the cytosol_0. ATP:deoxyuridine 5'-phosphotransferase (EC 2.7.1.21), encoded by ACZ81_RS06090 or ACZ81_RS13960.
- 5-10-Methylenetetrahydrofolate + dUMP -> dTMP + Dihydrofolate in the cytosol_0. 5,10-Methylenetetrahydrofolate:dUMP C-methyltransferase (EC 2.1.1.45), encoded by ACZ81_RS02825.
- H2O + dTMP -> Phosphate + Thymidine in the cytosol_0. Thymidylate 5'-phosphohydrolase (EC 3.1.3.35, 3.1.3.5), encoded by ACZ81_RS03135 or ACZ81_RS04010.
- ATP + Thymidine -> ADP + H+ + dTMP in the cytosol_0. ATP:thymidine 5'-phosphotransferase (EC 2.7.1.21), encoded by ACZ81_RS06090 or ACZ81_RS13960.
- ATP + H+ + dTMP <-> ADP + dTDP in the cytosol_0. ATP:dTMP phosphotransferase (EC 2.7.4.12, 2.7.4.13, 2.7.4.9), encoded by ACZ81_RS08590 or ACZ81_RS13015.
- ATP + dTDP <-> ADP + TTP in the cytosol_0. ATP dTDP phosphotransferase (EC 2.7.4.6), encoded by ACZ81_RS13495.
- 2 H2O + dCTP -> PPi + NH3 + H+ + dUMP in the cytosol_0. dCTP aminohydrolase (dUMP-forming) (EC 3.5.4.30), encoded by ACZ81_RS09645.
- ATP + H+ + dCMP <-> ADP + dCDP in the cytosol_0. ATP dCMP phosphotransferase (EC 2.7.4.14, 2.7.4.25), encoded by ACZ81_RS10675.
- ATP + CDP <-> ADP + CTP in the cytosol_0. ATP CDP phosphotransferase (EC 2.7.4.6), encoded by ACZ81_RS13495.
- H2O + CTP + H+ -> NH3 + UTP in the cytosol_0. CTP aminohydrolase (EC 3.5.4.13), encoded by ACZ81_RS12115.
- H2O + UTP -> PPi + 2 H+ + UMP in the cytosol_0. Uridine triphosphate pyrophosphohydrolase (EC 3.6.1.19, 3.6.1.8), encoded by ACZ81_RS18345.
- H2O + UMP -> Phosphate + Uridine in the cytosol_0. Uridine 5'-monophosphate phosphohydrolase (EC 3.1.3.5), encoded by ACZ81_RS03135 or ACZ81_RS04010.
- GTP + Uridine -> GDP + H+ + UMP in the cytosol_0. GTP:uridine 5'-phosphotransferase (EC 2.7.1.48), encoded by ACZ81_RS16760.
- ATP + H+ + UMP <-> ADP + UDP in the cytosol_0. ATP UMP phosphotransferase (EC 2.7.4.14, 2.7.4.22, 2.7.4.4), encoded by ACZ81_RS04840 or ACZ81_RS12780 or ACZ81_RS00535.
- ITP + Uridine <-> H+ + IDP + UMP in the cytosol_0. ITP:uridine 5'-phosphotransferase (EC 2.7.1.48), encoded by ACZ81_RS16760.
- ITP + Cytidine <-> CMP + H+ + IDP in the cytosol_0. ITP:cytidine 5'-phosphotransferase (EC 2.7.1.48), encoded by ACZ81_RS10675.
- ATP + Uridine -> ADP + H+ + UMP in the cytosol_0. ATP:uridine 5'-phosphotransferase (EC 2.7.1.48), encoded by ACZ81_RS16760.
- H2O + ATP + L-Glutamine + UTP -> ADP + Phosphate + L-Glutamate + CTP + 2 H+ in the cytosol_0. UTP L glutamine amido ligase ADP forming (EC 6.3.4.2), encoded by ACZ81_RS04580 or ACZ81_RS02045.
- H2O + CTP -> PPi + CMP + 2 H+ in the cytosol_0. CTP diphosphohydrolase diphosphate forming (EC 3.6.1.-, 3.6.1.65, 3.6.1.8), encoded by ACZ81_RS03565.
- ATP + NH3 + UTP -> ADP + Phosphate + CTP + 2 H+ in the cytosol_0. UTP:ammonia ligase(ADP-forming) (EC 6.3.4.2), encoded by ACZ81_RS04580 or ACZ81_RS02045.
- UTP + Cytidine -> UDP + CMP + H+ in the cytosol_0. UTP:cytidine 5'-phosphotransferase (EC 2.7.1.48), encoded by ACZ81_RS16760.
- ATP + UDP <-> ADP + UTP in the cytosol_0. ATP UDP phosphotransferase (EC 2.7.4.6), encoded by ACZ81_RS13495.
- ATP + 2'-Deoxy-5-hydroxymethylcytidine-5'-diphosphate -> ADP + 2'-Deoxy-5-hydroxymethylcytidine-5'-triphosphate in the cytosol_0. ATP 2 deoxy 5 hydroxymethylcytidine 5 diphosphate phosphotransferase (EC 2.7.4.6), encoded by ACZ81_RS13495.
- H2O + H+ + Cytosine -> NH3 + Uracil in the cytosol_0. Cytosine aminohydrolase (EC 3.5.4.1), encoded by ACZ81_RS12115.
- Uracil + PRPP -> PPi + H+ + UMP in the cytosol_0. UMP diphosphate phospho alpha D ribosyltransferase (EC 2.4.2.9), encoded by ACZ81_RS13980.
- PRPP + Orotate -> PPi + H+ + Orotidylic acid in the cytosol_0. Orotidine 5 phosphate diphosphate phospho alpha D ribosyl transferase (EC 2.4.2.10), encoded by ACZ81_RS12265 or ACZ81_RS19750.
- H+ + Orotidylic acid -> CO2 + UMP in the cytosol_0. orotidine 5 phosphate carboxy lyase UMP forming (EC 4.1.1.23), encoded by ACZ81_RS10640.
- H2O + S-Dihydroorotate <-> H+ + N-Carbamoyl-L-aspartate in the cytosol_0. (S)-Dihydroorotate amidohydrolase (EC 3.5.2.3), encoded by ACZ81_RS04160 or ACZ81_RS18105.
- ADP + 2'-Deoxy-5-hydroxymethylcytidine-5'-diphosphate <-> ATP + H+ + 5-Hydroxymethyldeoxycytidylate in the cytosol_0. ATP 5 hydroxymethyldeoxycytidylate phosphotransferase (EC 2.7.4.12), encoded by ACZ81_RS13015.
- H2O + CMP -> Phosphate + Cytidine in the cytosol_0. Cytidine-5'-monophosphate phosphohydrolase (EC 3.1.3.5, 3.1.3.91), encoded by ACZ81_RS03135 or ACZ81_RS04010.
- GTP + Cytidine -> GDP + CMP + H+ in the cytosol_0. GTP:cytidine 5'-phosphotransferase (EC 2.7.1.-, 2.7.1.48), encoded by ACZ81_RS16760.
- ATP + Cytidine -> ADP + CMP + H+ in the cytosol_0. ATP:cytidine 5'-phosphotransferase (EC 2.7.1.-, 2.7.1.213, 2.7.1.48), encoded by ACZ81_RS16760.
- H2O + H+ + Cytidine -> NH3 + Uridine in the cytosol_0. Cytidine aminohydrolase (EC 3.5.4.5), encoded by ACZ81_RS09645.
- H2O + H+ + 5-Methylcytosine -> NH3 + Thymine in the cytosol_0. 5-Methylcytosine aminohydrolase (EC 3.5.4.1), encoded by ACZ81_RS12115.
- H2O + UppppU -> UTP + H+ + UMP in the cytosol_0. P1 P4 bis5 uridyl tetraphosphate uridylohydrolase (EC 3.6.1.17), encoded by ACZ81_RS03310.
- H2O + 2 ATP + L-Glutamine + H2CO3 -> 2 ADP + Phosphate + L-Glutamate + 2 H+ + Carbamoylphosphate in the cytosol_0. hydrogen carbonate L glutamine amido ligase ADP forming carbamate phosphorylating (EC 6.3.5.5), encoded by ACZ81_RS07085 or ACZ81_RS07090.
- L-Aspartate + Carbamoylphosphate -> Phosphate + H+ + N-Carbamoyl-L-aspartate in the cytosol_0. Carbamoyl-phosphate:L-aspartate carbamoyltransferase (EC 2.1.3.2), encoded by ACZ81_RS01845.
- UDP + trdrd -> H2O + dUDP + trdox in the cytosol_0. 2 Deoxyuridine 5 diphosphate oxidized thioredoxin 2 oxidoreductase (EC 1.17.4.1), encoded by ACZ81_RS10705 or ACZ81_RS10700.
- NADP + trdrd -> NADPH + H+ + trdox in the cytosol_0. NADPH oxidized thioredoxin oxidoreductase (EC 1.6.4.5, 1.8.1.9), encoded by ACZ81_RS10900 or ACZ81_RS09235.
- H2O + dCMP -> Phosphate + Deoxycytidine in the cytosol_0. 2'-Deoxycytidine 5'-monophosphate phosphohydrolase (EC 3.1.3.-, 3.1.3.5), encoded by ACZ81_RS04010 or ACZ81_RS03135.
- H2O + H+ + Deoxycytidine -> NH3 + Deoxyuridine in the cytosol_0. Deoxycytidine aminohydrolase (EC 3.5.4.14, 3.5.4.5), encoded by ACZ81_RS09645.
- Deoxycytidine + ATP -> ADP + dCMP + H+ in the cytosol_0. ATP:deoxycitidine 5'-phosphotransferase (EC 2.7.1.145, 2.7.1.74), encoded by unknown gene.

Genes: ACZ81_RS10675, ACZ81_RS13495, ACZ81_RS04010, ACZ81_RS03135, ACZ81_RS10640, ACZ81_RS12115, ACZ81_RS12265, ACZ81_RS19750, ACZ81_RS04160, ACZ81_RS18105, ACZ81_RS16760, ACZ81_RS13015, ACZ81_RS18345, ACZ81_RS06090, ACZ81_RS13960, ACZ81_RS13980, ACZ81_RS04580, ACZ81_RS02045, ACZ81_RS01845, ACZ81_RS03310, ACZ81_RS07085, ACZ81_RS07090, ACZ81_RS09645, ACZ81_RS08590, ACZ81_RS00535, ACZ81_RS04840, ACZ81_RS10705, ACZ81_RS10700, ACZ81_RS12780, ACZ81_RS03305, ACZ81_RS10900, ACZ81_RS09235, ACZ81_RS02825, ACZ81_RS03565

Subsystem: Pyrimidine metabolism